One subsystem of merged_model_2293 (alyamahmoud/coinfection_modeling), a genome-scale metabolic model of an organism or community that the file does not name: 43 reactions and 18 genes.

- Butanoyl-CoA + Flavin adenine dinucleotide oxidized <-> Crotonoyl-CoA + Flavin adenine dinucleotide reduced in the c vch. acyl-CoA dehydrogenase (butanoyl-CoA) (EC 1.3.99.2), encoded by VC2231.
- (S)-3-Hydroxybutanoyl-CoA <-> Crotonoyl-CoA + H2O in the c vch. 3-hydroxyacyl-CoA dehydratase (3-hydroxybutanoyl-CoA) (EC 4.2.1.17), encoded by VC2758 or VC1047.
- Flavin adenine dinucleotide oxidized + Hexanoyl-CoA (n-C6:0CoA) <-> Flavin adenine dinucleotide reduced + trans-Hex-2-enoyl-CoA in the c vch. acyl-CoA dehydrogenase (hexanoyl-CoA) (EC 1.3.99.3), encoded by VC2231.
- (S)-3-Hydroxyhexanoyl-CoA <-> H2O + trans-Hex-2-enoyl-CoA in the c vch. 3-hydroxyacyl-CoA dehydratase (3-hydroxyhexanoyl-CoA) (EC 4.2.1.17), encoded by VC2758 or VC1047.
- Flavin adenine dinucleotide oxidized + Octanoyl-CoA (n-C8:0CoA) <-> Flavin adenine dinucleotide reduced + trans-Oct-2-enoyl-CoA in the c vch. acyl-CoA dehydrogenase (octanoyl-CoA) (EC 1.3.99.3), encoded by VC2231.
- (S)-3-Hydroxyoctanoyl-CoA <-> H2O + trans-Oct-2-enoyl-CoA in the c vch. 3-hydroxyacyl-CoA dehydratase (3-hydroxyoctanoyl-CoA) (EC 4.2.1.17), encoded by VC2758 or VC1047.
- Decanoyl-CoA (n-C10:0CoA) + Flavin adenine dinucleotide oxidized <-> trans-Dec-2-enoyl-CoA + Flavin adenine dinucleotide reduced in the c vch. acyl-CoA dehydrogenase (decanoyl-CoA) (EC 1.3.99.3), encoded by VC2231.
- (S)-3-Hydroxydecanoyl-CoA <-> trans-Dec-2-enoyl-CoA + H2O in the c vch. 3-hydroxyacyl-CoA dehydratase (3-hydroxydecanoyl-CoA) (EC 4.2.1.17), encoded by VC2758 or VC1047.
- Dodecanoyl-CoA (n-C12:0CoA) + Flavin adenine dinucleotide oxidized <-> trans-Dodec-2-enoyl-CoA + Flavin adenine dinucleotide reduced in the c vch. acyl-CoA dehydrogenase (dodecanoyl-CoA) (EC 1.3.99.3), encoded by VC2231.
- (S)-3-Hydroxydodecanoyl-CoA <-> trans-Dodec-2-enoyl-CoA + H2O in the c vch. 3-hydroxyacyl-CoA dehydratase (3-hydroxydodecanoyl-CoA) (EC 4.2.1.17), encoded by VC2758 or VC1047.
- Flavin adenine dinucleotide oxidized + Tetradecanoyl-CoA (n-C14:0CoA) <-> Flavin adenine dinucleotide reduced + trans-Tetradec-2-enoyl-CoA in the c vch. acyl-CoA dehydrogenase (tetradecanoyl-CoA) (EC 1.3.99.3), encoded by VC2231.
- Tetradecenoyl-CoA (n-C14:1CoA) <-> trans-Tetradec-2-enoyl-CoA in the c vch. 3-cis-2-trans-enoyl-CoA isomerase (EC 5.3.3.8), encoded by VC2758.
- (S)-3-Hydroxytetradecanoyl-CoA <-> H2O + trans-Tetradec-2-enoyl-CoA in the c vch. 3-hydroxyacyl-CoA dehydratase (3-hydroxytetradecanoyl-CoA) (EC 4.2.1.17), encoded by VC2758 or VC1047.
- Flavin adenine dinucleotide oxidized + Stearoyl-CoA (n-C18:0CoA) <-> Flavin adenine dinucleotide reduced + trans-Octadec-2-enoyl-CoA in the c vch. acyl-CoA dehydrogenase (octadecanoyl-CoA) (EC 1.3.99.3), encoded by VC2231.
- Octadecenoyl-CoA (n-C18:1CoA) <-> trans-Octadec-2-enoyl-CoA in the c vch. 3-cis-2-trans-enoyl-CoA isomerase (EC 5.3.3.8), encoded by VC2758.
- (S)-3-Hydroxyoctadecanoyl-CoA <-> H2O + trans-Octadec-2-enoyl-CoA in the c vch. 3-hydroxyacyl-CoA dehydratase (3-hydroxyoctadecanoyl-CoA) (EC 4.2.1.17), encoded by VC2758 or VC1047.
- Hexadecenoyl-CoA (n-C16:1CoA) <-> trans-Hexadec-2-enoyl-CoA in the c vch. 3-cis-2-trans-enoyl-CoA isomerase (EC 5.3.3.8), encoded by VC2758.
- Flavin adenine dinucleotide oxidized + Palmitoyl-CoA (n-C16:0CoA) <-> Flavin adenine dinucleotide reduced + trans-Hexadec-2-enoyl-CoA in the c vch. acyl-CoA dehydrogenase (hexadecanoyl-CoA) (EC 1.3.99.3), encoded by VC2231.
- (S)-3-Hydroxyhexadecanoyl-CoA <-> H2O + trans-Hexadec-2-enoyl-CoA in the c vch. 3-hydroxyacyl-CoA dehydratase (3-hydroxyhexadecanoyl-CoA) (EC 4.2.1.17), encoded by VC2758 or VC1047.
- (S)-3-Hydroxyoctanoyl-CoA + Nicotinamide adenine dinucleotide -> 3-Oxooctanoyl-CoA + H+ + Nicotinamide adenine dinucleotide - reduced in the c vch. 3-hydroxyacyl-CoA dehydrogenase (3-oxooctanoyl-CoA), encoded by VC1047 or VC2758.
- Acetyl-CoA + Hexanoyl-CoA (n-C6:0CoA) <-> 3-Oxooctanoyl-CoA + Coenzyme A in the c vch. acetyl-CoA C-acyltransferase (hexanoyl-CoA) (r) (EC 2.3.1.16), encoded by (VC2759 or VC1046) or (VC2759 or VC1046).
- (S)-3-Hydroxyhexanoyl-CoA + Nicotinamide adenine dinucleotide -> 3-Oxohexanoyl-CoA + H+ + Nicotinamide adenine dinucleotide - reduced in the c vch. 3-hydroxyacyl-CoA dehydrogenase (3-oxohexanoyl-CoA), encoded by VC2758 or VC1047.
- Acetyl-CoA + Butanoyl-CoA <-> 3-Oxohexanoyl-CoA + Coenzyme A in the c vch. acetyl-CoA C-acyltransferase (butanoyl-CoA) (r) (EC 2.3.1.16), encoded by (VC2759 or VC1046) or (VC2759 or VC1046).
- (S)-3-Hydroxydodecanoyl-CoA + Nicotinamide adenine dinucleotide -> 3-Oxododecanoyl-CoA + H+ + Nicotinamide adenine dinucleotide - reduced in the c vch. 3-hydroxyacyl-CoA dehydrogenase (3-oxododecanoyl-CoA), encoded by VC2758 or VC1047.
- Acetyl-CoA + Decanoyl-CoA (n-C10:0CoA) <-> 3-Oxododecanoyl-CoA + Coenzyme A in the c vch. acetyl-CoA C-acyltransferase (decanoyl-CoA) (r) (EC 2.3.1.16), encoded by (VC2759 or VC1046) or (VC2759 or VC1046).
- (S)-3-Hydroxydecanoyl-CoA + Nicotinamide adenine dinucleotide -> 3-Oxodecanoyl-CoA + H+ + Nicotinamide adenine dinucleotide - reduced in the c vch. 3-hydroxyacyl-CoA dehydrogenase (3-oxodecanoyl-CoA), encoded by VC2758 or VC1047.
- Acetyl-CoA + Octanoyl-CoA (n-C8:0CoA) <-> 3-Oxodecanoyl-CoA + Coenzyme A in the c vch. acetyl-CoA C-acyltransferase (octanoyl-CoA) (r) (EC 2.3.1.16), encoded by (VC2759 or VC1046) or (VC2759 or VC1046).
- (S)-3-Hydroxyhexadecanoyl-CoA + Nicotinamide adenine dinucleotide -> 3-Oxohexadecanoyl-CoA + H+ + Nicotinamide adenine dinucleotide - reduced in the c vch. 3-hydroxyacyl-CoA dehydrogenase (3-oxohexadecanoyl-CoA), encoded by VC2758 or VC1047.
- Acetyl-CoA + Tetradecanoyl-CoA (n-C14:0CoA) <-> 3-Oxohexadecanoyl-CoA + Coenzyme A in the c vch. acetyl-CoA C-acyltransferase (tetradecanoyl-CoA) (r) (EC 2.3.1.16), encoded by (VC2759 or VC1046) or (VC2759 or VC1046).
- 2-3-dihydroxybenzoylserine trimer-Fe-III + H+ + Nicotinamide adenine dinucleotide phosphate - reduced -> 2-3-dihydroxybenzoylserine trimer-Fe-III + Nicotinamide adenine dinucleotide phosphate in the c vch. Flavodoxin reductase (NADPH), encoded by (VC2099 and fpr) or (VC2420 and fpr).
- 4,5-dihydroxy-2,3-pentanedione -> 4-hydroxy-5-methyl-3(2H)-furanone + H2O in the c vch. 4,5-dihydroxy-2,3-pentanedione cyclization (spontaneous), no gene assigned.
- (S)-3-Hydroxybutanoyl-CoA + Nicotinamide adenine dinucleotide -> Acetoacetyl-CoA + H+ + Nicotinamide adenine dinucleotide - reduced in the c vch. 3-hydroxyacyl-CoA dehydrogenase (acetoacetyl-CoA), encoded by VC2758 or VC1047.
- 2 Acetyl-CoA <-> Acetoacetyl-CoA + Coenzyme A in the c vch. acetyl-CoA C-acetyltransferase (EC 2.3.1.9), encoded by VCA0690 or (VC2759 or VC1046) or (VC2759 or VC1046).
- (S)-3-Hydroxyoctadecanoyl-CoA + Nicotinamide adenine dinucleotide -> 3-Oxooctadecanoyl-CoA + H+ + Nicotinamide adenine dinucleotide - reduced in the c vch. 3-hydroxyacyl-CoA dehydrogenase (3-oxooctadecanoyl-CoA), encoded by VC2758 or VC1047.
- 3-Oxooctadecanoyl-CoA + Coenzyme A <-> Acetyl-CoA + Palmitoyl-CoA (n-C16:0CoA) in the c vch. acetyl-CoA acyltransferase (hexadecanoyl-CoA), (r) (EC 2.3.1.16), encoded by (VC2759 or VC1046) or (VC2759 or VC1046).
- Acetyl-CoA + Dodecanoyl-CoA (n-C12:0CoA) <-> 3-Oxotetradecanoyl-CoA + Coenzyme A in the c vch. acetyl-CoA C-acyltransferase (dodecanoyl-CoA) (r) (EC 2.3.1.16), encoded by (VC2759 or VC1046) or (VC2759 or VC1046).
- Acetyl-CoA + ATP + Bicarbonate -> ADP + H+ + Malonyl-CoA + Phosphate in the c vch. acetyl-CoA carboxylase (EC 6.4.1.2), encoded by VC2244 and VC1000 and VC0296 and VC0295.
- acyl carrier protein + Malonyl-CoA <-> Coenzyme A + Malonyl-[acyl-carrier protein] in the c vch. Malonyl-CoA-ACP transacylase (EC 2.3.1.39), encoded by VC2020 and VC2022.
- Acetyl-ACP + H+ + Malonyl-[acyl-carrier protein] -> acyl carrier protein + Acetoacetyl-ACP + CO2 in the c vch. beta-ketoacyl-ACP synthase (EC 2.3.1.41), encoded by VC2019.
- acyl carrier protein + Acetyl-CoA <-> Acetyl-ACP + Coenzyme A in the c vch. Acetyl-CoA ACP transacylase (EC 2.3.1.38), encoded by VC2020 and (VCA0751 or VC2023).
- Acetyl-CoA + H+ + Malonyl-[acyl-carrier protein] -> Acetoacetyl-ACP + CO2 + Coenzyme A in the c vch. beta-ketoacyl-ACP synthase (2), encoded by VCA0751 or VC2023.
- H+ + Malonyl-[acyl-carrier protein] -> Acetyl-ACP + CO2 in the c vch. Malonyl-ACP decarboxylase, encoded by VC2019.
- (S)-3-Hydroxytetradecanoyl-CoA + Nicotinamide adenine dinucleotide -> 3-Oxotetradecanoyl-CoA + H+ + Nicotinamide adenine dinucleotide - reduced in the c vch. 3-hydroxyacyl-CoA dehydrogenase (3-oxotetradecanoyl-CoA), encoded by VC2758 or VC1047.

Subsystem: Membrane Lipid Metabolism